One subsystem of Path2Models BMID000000141840, a genome-scale metabolic model of Thermofilum pendens (strain Hrk 5): 3 reactions and 5 genes.
The model assigns no subsystems; reactions are grouped by the KEGG pathway of their KEGG reaction, so a group may be only a fragment of its pathway. Arrows are two-way because the pipeline did not curate directions.

- H(+) + 5'-S-methyl-5'-thioadenosine + spermine(4+) <-> spermidine(3+) + S-adenosylmethioninaminium in the intracellular. S-adenosylmethioninamine:spermidine 3-aminopropyltransferase (EC 2.5.1.16, 2.5.1.22), encoded by speE [Tpen_0120] or TPEN_RS07080 [Tpen_1382] or MetaCyc_GHSG_1437_MONOMER.
- 3-oxopropanoate + L-glutamate <-> beta-alanine zwitterion + 2-oxoglutarate in the intracellular. beta-alanine:2-oxoglutarate aminotransferase (EC 2.6.1.19, 2.6.1.55), encoded by TPEN_RS02795 [Tpen_0539] or MetaCyc_GHSG_569_MONOMER.
- 3-oxopropanoate + L-alanine zwitterion <-> beta-alanine zwitterion + pyruvate in the intracellular. L-Alanine:3-oxopropanoate aminotransferase (EC 2.6.1.18), encoded by TPEN_RS02795 [Tpen_0539].

Genes: speE, TPEN_RS07080, MetaCyc_GHSG_1437_MONOMER, TPEN_RS02795, MetaCyc_GHSG_569_MONOMER

Subsystem: beta-Alanine metabolism